Glycolysis / Gluconeogenesis in Escherichia coli (genome 562.13960)
Subsystem of BiGGr 562_13960, a genome-scale metabolic model of Escherichia coli (genome 562.13960). It holds 18 reactions and 32 genes.
The model file names no subsystems; reactions are grouped by the subsystem or pathway that their identifiers have in BiGG, VMH, KEGG or MetaCyc, so a group may be only a fragment of its pathway.

reaction | equation | compartment | EC | gene rule | PMID
G1PP: Glucose-1-phosphatase | D-glucopyranose 1-phosphate(2-) + water → D-glucopyranose + hydrogenphosphate | cytosol | 3.1.3.10 | JNBFECAK_02296 or JNBFECAK_03875 or JNBFECAK_03692 | -
HEX1: hexokinase (D-glucose:ATP) | ATP(4-) + D-glucopyranose → ADP(3-) + D-glucopyranose 6-phosphate(2-) + hydron | cytosol | 2.7.1.1, 2.7.1.2 | JNBFECAK_02391 | -
PYK: pyruvate kinase | ADP(3-) + hydron + phosphonatoenolpyruvate → ATP(4-) + pyruvate | cytosol | 2.7.1.40 | JNBFECAK_01860 or JNBFECAK_01681 | -
GLGC: glucose-1-phosphate adenylyltransferase | ATP(4-) + D-glucopyranose 1-phosphate(2-) + hydron → ADP alpha-D-glucoside(2-) + diphosphate(3-) | cytosol | 2.7.7.27 | JNBFECAK_03413 | -
PPS: phosphoenolpyruvate synthase | ATP(4-) + water + pyruvate → adenosine 5'-monophosphate(2-) + 2 hydron + phosphonatoenolpyruvate + hydrogenphosphate | cytosol | 2.7.9.2 | JNBFECAK_01708 | -
GAPD: glyceraldehyde-3-phosphate dehydrogenase | glyceraldehyde 3-phosphate(2-) + NAD(1-) + hydrogenphosphate ⇌ 3-phosphonato-D-glyceroyl phosphate(4-) + hydron + NADH(2-) | cytosol | 1.2.1.12, 1.2.1.59 | JNBFECAK_01785 or JNBFECAK_01418 | -
PGK: phosphoglycerate kinase | 3-phosphonato-D-glycerate(3-) + ATP(4-) ⇌ 3-phosphonato-D-glyceroyl phosphate(4-) + ADP(3-) | cytosol | 2.7.2.3 | JNBFECAK_02919 | -
ENO: enolase | 2-phosphonato-D-glycerate(3-) ⇌ water + phosphonatoenolpyruvate | cytosol | 4.2.1.11 | JNBFECAK_02772 | -
PFK: phosphofructokinase | ATP(4-) + beta-D-fructofuranose 6-phosphate(2-) → ADP(3-) + beta-D-fructofuranose 1,6-bisphosphate(4-) + hydron | cytosol | 2.7.1.11 | JNBFECAK_03909 or JNBFECAK_01729 | -
FBP: fructose-bisphosphatase | beta-D-fructofuranose 1,6-bisphosphate(4-) + water → beta-D-fructofuranose 6-phosphate(2-) + hydrogenphosphate | cytosol | 3.1.3.11 | JNBFECAK_04232 or JNBFECAK_03918 or JNBFECAK_02923 or JNBFECAK_03692 | -
PGI: glucose-6-phosphate isomerase | D-glucopyranose 6-phosphate(2-) ⇌ beta-D-fructofuranose 6-phosphate(2-) | cytosol | 5.3.1.9 | JNBFECAK_04018 | -
F6PA: fructose 6-phosphate aldolase | beta-D-fructofuranose 6-phosphate(2-) ⇌ dihydroxyacetone + glyceraldehyde 3-phosphate(2-) | cytosol | 4.1.2 | JNBFECAK_00875 or JNBFECAK_03939 | -
FBA: fructose-bisphosphate aldolase | beta-D-fructofuranose 1,6-bisphosphate(4-) ⇌ glycerone phosphate(2-) + glyceraldehyde 3-phosphate(2-) | cytosol | 4.1.2.13 | JNBFECAK_02918 or JNBFECAK_02096 | -
TPI: triose-phosphate isomerase | glycerone phosphate(2-) ⇌ glyceraldehyde 3-phosphate(2-) | cytosol | 5.3.1.1 | JNBFECAK_03912 | -
PDH: pyruvate dehydrogenase | coenzyme A(4-) + NAD(1-) + pyruvate → acetyl-CoA(4-) + carbon dioxide + NADH(2-) | cytosol | 1.2.1, 1.2.1.51, 1.2.4.1 | JNBFECAK_00110 and JNBFECAK_00111 and JNBFECAK_00109 | -
G6PP: glucose-6-phosphate phosphatase | D-glucopyranose 6-phosphate(2-) + water → D-glucopyranose + hydrogenphosphate | cytosol | 3.1.3.58, 3.1.3.9 | JNBFECAK_00872 or JNBFECAK_03818 or JNBFECAK_02296 | -
G1PPpp: Glucose-1-phosphatase | D-glucopyranose 1-phosphate(2-) + water → D-glucopyranose + hydrogenphosphate | periplasm | 3.1.3.10 | JNBFECAK_01053 or JNBFECAK_00381 | -
PGM: phosphoglycerate mutase | 2-phosphonato-D-glycerate(3-) ⇌ 3-phosphonato-D-glycerate(3-) | cytosol | 5.4.2.1, 5.4.2.11, 5.4.2.12 | JNBFECAK_00747 or JNBFECAK_03605 | -

Genes: JNBFECAK_04232, JNBFECAK_03918, JNBFECAK_02923, JNBFECAK_03692, JNBFECAK_03413, JNBFECAK_01860, JNBFECAK_01681, JNBFECAK_02296, JNBFECAK_03875, JNBFECAK_02772, JNBFECAK_02918, JNBFECAK_02096, JNBFECAK_01708, JNBFECAK_04018, JNBFECAK_02919, JNBFECAK_00875, JNBFECAK_03939, JNBFECAK_01785, JNBFECAK_01418, JNBFECAK_02391, JNBFECAK_00110, JNBFECAK_00111, JNBFECAK_00109, JNBFECAK_00872, JNBFECAK_03818, JNBFECAK_01053, JNBFECAK_00381, JNBFECAK_03909, JNBFECAK_01729, JNBFECAK_00747, JNBFECAK_03605, JNBFECAK_03912